Cardiolipin Biosynthesis CL(18:2(9Z,12Z)/22:5(4Z,7Z,10Z,13Z,16Z)/20:5(5Z,8Z,11Z,14Z,17Z)/20:5(5Z,8Z,11Z,14Z,17Z)) (SMP0659175)

Organism: Rattus norvegicus
Category: Metabolite Pathway / Metabolic

Summary
Cardiolipin (CL) is an important component of the inner mitochondrial membrane where it constitutes about 20% of the total lipid composition. It is essential for the optimal function of numerous enzymes that are involved in mitochondrial energy metabolism (Wikipedia). Cardiolipin biosynthesis occurs mainly in the mitochondria, but there also exists an alternative synthesis route for CDP-diacylglycerol that takes place in the endoplasmic reticulum. This second route may supplement this pathway. All membrane-localized enzymes are coloured dark green in the image. First, dihydroxyacetone phosphate (or glycerone phosphate) from glycolysis is used by the cytosolic enzyme glycerol-3-phosphate dehydrogenase [NAD(+)] to synthesize sn-glycerol 3-phosphate. Second, the mitochondrial outer membrane enzyme glycerol-3-phosphate acyltransferase esterifies an acyl-group to the sn-1 position of sn-glycerol 3-phosphate to form 1-acyl-sn-glycerol 3-phosphate (lysophosphatidic acid or LPA). Third, the enzyme 1-acyl-sn-glycerol-3-phosphate acyltransferase converts LPA into phosphatidic acid (PA or 1,2-diacyl-sn-glycerol 3-phosphate) by esterifying an acyl-group to the sn-2 position of the glycerol backbone. PA is then transferred to the inner mitochondrial membrane to continue cardiolipin synthesis. Fourth, magnesium-dependent phosphatidate cytidylyltransferase catalyzes the conversion of PA into CDP-diacylglycerol. Fifth, CDP-diacylglycerol--glycerol-3-phosphate 3-phosphatidyltransferase synthesizes phosphatidylglycerophosphate (PGP). Sixth, phosphatidylglycerophosphatase and protein-tyrosine phosphatase dephosphorylates PGP to form phosphatidylglycerol (PG). Last, cardiolipin synthase catalyzes the synthesis of cardiolipin by transferring a phosphatidyl group from a second CDP-diacylglycerol to PG. It requires a divalent metal cation cofactor.

References
PMID 15057822, PMID 22673903, PMID 15489334, PMID 15632090